Cofactor and Prosthetic Group Biosynthesis in Escherichia coli (genome 562.29033)
Subsystem of BiGGr 562_29033, a genome-scale metabolic model of Escherichia coli (genome 562.29033). It holds 145 reactions and 133 genes.
The model file names no subsystems; reactions are grouped by the subsystem or pathway that their identifiers have in BiGG, VMH, KEGG or MetaCyc, so a group may be only a fragment of its pathway.

1. 3,4-Dihydroxy-2-butanone-4-phosphate synthase (DB4PS), EC 4.1.99.12
   D-ribulose 5-phosphate(2-) → (2S)-2-hydroxy-3-oxobutyl phosphate(2-) + formate + hydron  (cytosol)
   Genes: IHPHHPKO_03944

2. 5-amino-6-(5-phosphoribosylamino)uracil reductase (APRAUR), EC 1.1.1.193
   5-amino-6-(5-phospho-D-ribosylamino)uracil(2-) + hydron + NADPH(4-) → 5-amino-6-(5-phosphoribitylamino)uracil(2-) + NADP(3-)  (cytosol)
   Genes: IHPHHPKO_01199

3. pyrimidine phosphatase (PMDPHT), EC 3.1.3.-, 3.1.3.104
   5-amino-6-(5-phosphoribitylamino)uracil(2-) + H2O → 5-amino-6-(D-ribitylamino)uracil + phosphate  (cytosol)
   Genes: IHPHHPKO_01615 or IHPHHPKO_00069

4. glutathione oxidoreductase (GTHOr), EC 1.8.1.7
   glutathione disulfide(2-) + hydron + NADPH(4-) ⇌ 2 glutathionate(1-) + NADP(3-)  (cytosol)
   Genes: IHPHHPKO_04400

5. formaldehyde glutathione ligase (spontaneous) (FALGTHLs), EC 4.4.1.22
   formaldehyde + glutathionate(1-) ⇌ S-(hydroxymethyl)glutathione(1-)  (cytosol)
   Genes: none (spontaneous)

6. formaldehyde dehydrogenase (FALDH2), EC 1.1.1, 1.1.1.284
   S-(hydroxymethyl)glutathione(1-) + NAD(1-) ⇌ S-formylglutathionate(1-) + hydron + NADH(2-)  (cytosol)
   Genes: IHPHHPKO_01149

7. S-Formylglutathione hydralase (SFGTHi), EC 3.1.2.12
   S-formylglutathionate(1-) + H2O → formate + glutathionate(1-) + hydron  (cytosol)
   Genes: IHPHHPKO_03026 or IHPHHPKO_01148

8. coproporphyrinogen oxidase (O2 required) (CPPPGO), EC 1.3.3.3
   coproporphyrinogen III(4-) + 2 hydron + dioxygen → 2 CO2 + 2 H2O + protoporphyrinogen(2-)  (cytosol)
   Genes: IHPHHPKO_03307

9. protoporphyrinogen oxidase (aerobic) (PPPGO), EC 1.3.3.4
   1.5 dioxygen + protoporphyrinogen(2-) → 3 H2O + protoporphyrinate  (cytosol)
   Genes: IHPHHPKO_00104

10. Ferrochelatase (FCLT), EC 4.99.1.1
   iron(2+) + protoporphyrinate → 2 hydron + ferroheme b(2-)  (cytosol)
   Genes: IHPHHPKO_01259 or IHPHHPKO_03302 or IHPHHPKO_01855

11. uroporphyrinogen decarboxylase (uroporphyrinogen III) (UPPDC1), EC 4.1.1.37
   4 hydron + uroporphyrinogen III(8-) → 4 CO2 + coproporphyrinogen III(4-)  (cytosol)
   Genes: IHPHHPKO_00253

12. Oxygen Independent coproporphyrinogen-III oxidase (CPPPGO2), EC 1.3.98.3, 1.3.99.22
   2 (S)-S-adenosyl-L-methionine + coproporphyrinogen III(4-) → 2 CO2 + 2 5'-deoxyadenosine + 2 L-methionine + protoporphyrinogen(2-)  (cytosol)
   Genes: IHPHHPKO_00120

13. 5'-deoxyadenosine nuclosidase (5DOAN)
   5'-deoxyadenosine + H2O → 5-deoxy-D-ribose + adenine  (cytosol)
   Genes: IHPHHPKO_00919

14. protoporphyrinogen oxidase (anaerobic) (PPPGO3), EC 1.3.3.4
   3 fumarate(2-) + protoporphyrinogen(2-) → protoporphyrinate + 3 succinate(2-)  (cytosol)
   Genes: IHPHHPKO_00104

15. thiamine-phosphate diphosphorylase (TMPPP), EC 2.5.1.3
   4-amino-2-methyl-5-diphosphonatooxymethylpyrimidine(3-) + 4-methyl-5-(2-phosphonatooxyethyl)thiazole(2-) + hydron → diphosphate(3-) + thiamine(1+) monophosphate(2-)  (cytosol)
   Genes: IHPHHPKO_00249

16. (L-seryl)adenylate synthase (SERASr)
   ATP(4-) + hydron + L-serine ⇌ diphosphate(3-) + L-seryl-AMP  (cytosol)
   Genes: IHPHHPKO_01357

17. enterochelin synthase (ENTCS)
   3 2,3-dihydroxybenzoyl 5'-adenylate(1-) + 3 L-seryl-AMP → 6 adenosine 5'-monophosphate(2-) + enterobactin + 9 hydron  (cytosol)
   Genes: IHPHHPKO_01353

18. phosphopantothenoylcysteine decarboxylase (PPCDC), EC 4.1.1.36
   N-[(R)-4-phosphonatopantothenoyl]-L-cysteinate(3-) + hydron → CO2 + D-pantetheine 4'-phosphate(2-)  (cytosol)
   Genes: IHPHHPKO_04553

19. pantetheine-phosphate adenylyltransferase (PTPATi), EC 2.7.7.3
   ATP(4-) + hydron + D-pantetheine 4'-phosphate(2-) → 3'-dephospho-CoA(2-) + diphosphate(3-)  (cytosol)
   Genes: IHPHHPKO_04548

20. dephospho-CoA kinase (DPCOAK), EC 2.7.1.24
   ATP(4-) + 3'-dephospho-CoA(2-) → ADP(3-) + coenzyme A(4-) + hydron  (cytosol)
   Genes: IHPHHPKO_00864

21. ThDP adenylyl transferase (ThDPAT), EC 2.7.7
   ADP(3-) + hydron + thiamine(1+) diphosphate(3-) → adenosine thiamine triphosphate(2-) + phosphate  (cytosol)

22. o-succinylbenzoate-CoA ligase (SUCBZL), EC 6.2.1.26
   ATP(4-) + coenzyme A(4-) + 2-succinatobenzoate → adenosine 5'-monophosphate(2-) + diphosphate(3-) + 4-(2-carboxyphenyl)-4-oxobutanoyl-CoA(5-)  (cytosol)
   Genes: IHPHHPKO_03134

23. 1,4-dihydroxy-2-napthoyl-CoA synthase (DHNCOAS)
   hydron + 4-(2-carboxyphenyl)-4-oxobutanoyl-CoA(5-) → 1,4-dihydroxy-2-naphthoyl-CoA(4-) + H2O  (cytosol)
   Genes: IHPHHPKO_03136

24. 1,4-dihydroxy-2-napthoyl-CoA thioesterase (DHNCOAT)
   1,4-dihydroxy-2-naphthoyl-CoA(4-) + H2O → coenzyme A(4-) + 1,4-dihydroxy-2-naphthoate + hydron  (cytosol)
   Genes: IHPHHPKO_02508

25. 1,4-dihydroxy-2-naphthoate octaprenyltransferase (DHNAOT4), EC 2.5.1.74
   1,4-dihydroxy-2-naphthoate + hydron + all-trans-octaprenyl diphosphate(3-) → 2-demethylmenaquinol-8 + CO2 + diphosphate(3-)  (cytosol)
   Genes: IHPHHPKO_00187

26. S-adenosylmethione:2-demthylmenaquinole methyltransferase (menaquinone 8) (AMMQLT8), EC 2.1.1.163
   2-demethylmenaquinol-8 + (S)-S-adenosyl-L-methionine → S-adenosyl-L-homocysteine zwitterion + hydron + menaquinol-8  (cytosol)
   Genes: IHPHHPKO_00089

27. nicotinamide-nucleotide adenylyltransferase (NMNAT), EC 2.7.7.1, 2.7.7.18
   ATP(4-) + hydron + NMN(-) → NAD(1-) + diphosphate(3-)  (cytosol)
   Genes: IHPHHPKO_00749 or IHPHHPKO_01411

28. NAD kinase (NADK), EC 2.7.1.23
   ATP(4-) + NAD(1-) → ADP(3-) + hydron + NADP(3-)  (cytosol)
   Genes: IHPHHPKO_03484

29. 2,3-dihydro-2,3-dihydroxybenzoate dehydrogenase (DHBD), EC 1.3.1.28
   2,3-dihydroxy-2,3-dihydrobenzoate + NAD(1-) ⇌ 2,3-dihydroxybenzoate + hydron + NADH(2-)  (cytosol)
   Genes: IHPHHPKO_01367

30. 2,3-dihydroxybenzoate adenylate synthase (DHBS), EC 2.7.7.58
   2,3-dihydroxybenzoate + ATP(4-) + hydron → 2,3-dihydroxybenzoyl 5'-adenylate(1-) + diphosphate(3-)  (cytosol)
   Genes: IHPHHPKO_01365

31. 1-deoxy-D-xylulose 5-phosphate synthase (DXPS), EC 2.2.1.7
   glyceraldehyde 3-phosphate(2-) + hydron + pyruvate → CO2 + 1-deoxy-D-xylulose 5-phosphate(2-)  (cytosol)
   Genes: IHPHHPKO_01205

32. 1-deoxy-D-xylulose reductoisomerase (DXPRIi), EC 1.1.1.267
   1-deoxy-D-xylulose 5-phosphate(2-) + hydron + NADPH(4-) → 2-C-methyl-D-erythritol 4-phosphate(2-) + NADP(3-)  (cytosol)
   Genes: IHPHHPKO_00932

33. 2-C-methyl-D-erythritol 4-phosphate cytidylyltransferase (MEPCT), EC 2.7.7.60
   2-C-methyl-D-erythritol 4-phosphate(2-) + CTP(4-) + hydron → 4-CDP-2-C-methyl-D-erythritol(2-) + diphosphate(3-)  (cytosol)
   Genes: IHPHHPKO_03634

34. 4-(cytidine 5'-diphospho)-2-C-methyl-D-erythritol kinase (CDPMEK), EC 2.7.1.148
   4-CDP-2-C-methyl-D-erythritol(2-) + ATP(4-) → 4-CDP-2-C-methyl-D-erythritol 2-phosphate(4-) + ADP(3-) + hydron  (cytosol)
   Genes: IHPHHPKO_02077

35. 2-C-methyl-D-erythritol 2,4-cyclodiphosphate synthase (MECDPS), EC 4.6.1.12
   4-CDP-2-C-methyl-D-erythritol 2-phosphate(4-) → 2-C-methyl-D-erythritol 2,4-cyclic diphosphate(2-) + cytidine 5'-monophosphate(2-)  (cytosol)
   Genes: IHPHHPKO_03633

36. nicotinate-nucleotide diphosphorylase (carboxylating) (NNDPR), EC 2.4.2.19
   2 hydron + 5-O-phosphonato-alpha-D-ribofuranosyl diphosphate(5-) + quinolinate(2-) → CO2 + nicotinate D-ribonucleotide(2-) + diphosphate(3-)  (cytosol)
   Genes: IHPHHPKO_00869

37. Nicotinate-nucleotide dimethylbenzimidazole phosphoribosyltransferase (NNDMBRT), EC 2.4.2.21
   5,6-dimethylbenzimidazole + nicotinate D-ribonucleotide(2-) → alpha-ribazole 5'-phosphate(2-) + hydron + nicotinate  (cytosol)
   Genes: IHPHHPKO_02853

38. alpha-ribazole 5-phosphate phosphatase (RZ5PP), EC 3.1.3.73
   alpha-ribazole 5'-phosphate(2-) + H2O → phosphate + alpha-ribazole  (cytosol)
   Genes: IHPHHPKO_01410

39. Adenosylcobalamin 5'-phosphate synthase (ADOCBLS), EC 2.7.8.26
   adenosylcobinamide guanosyl diphosphate(1-) + alpha-ribazole → cobamamide + guanosine 5'-monophosphate(2-) + hydron  (cytosol)
   Genes: IHPHHPKO_02854

40. cob(I)alamin adenosyltransferase (CBLAT), EC 2.5.1.17
   ATP(4-) + cob(I)alamin(1-) + hydron ⇌ cobamamide + triphosphate(4-)  (cytosol)
   Genes: IHPHHPKO_02143

41. Cobinamide adenyltransferase (CBIAT), EC 2.5.1.17
   ATP(4-) + cobinamide + hydron ⇌ adenosylcobinamide + triphosphate(4-)  (cytosol)
   Genes: IHPHHPKO_02143

42. Adenosyl cobinamide kinase (ADOCBIK), EC 2.7.1.156
   adenosylcobinamide + ATP(4-) → adenosylcobinamide phosphate(1-) + ADP(3-) + hydron  (cytosol)
   Genes: IHPHHPKO_02855

43. Adenosyl cobinamide phosphate guanyltransferase (ACBIPGT), EC 2.7.7.62
   adenosylcobinamide phosphate(1-) + GTP(4-) + hydron → adenosylcobinamide guanosyl diphosphate(1-) + diphosphate(3-)  (cytosol)
   Genes: IHPHHPKO_02855

44. Octaprenyl-hydroxybenzoate decarboxylase (OPHBDC), EC 4.1.1.98
   4-hydroxy-3-octaprenylbenzoate + hydron → 2-octaprenylphenol + CO2  (cytosol)
   Genes: IHPHHPKO_03183 and IHPHHPKO_03626

45. 2-Octaprenylphenol hydroxylase (anaerobic) (OPHHX3)
   2-octaprenylphenol + 2 ATP(4-) + 3 H2O + NAD(1-) → 3-(all-trans-octaprenyl)benzene-1,2-diol + 2 ADP(3-) + 3 hydron + NADH(2-) + 2 phosphate  (cytosol)

46. 2-octaprenyl-6-hydroxyphenol methylase (OHPHM), EC 2.1.1.222
   3-(all-trans-octaprenyl)benzene-1,2-diol + (S)-S-adenosyl-L-methionine → 2-methoxy-6-(all-trans-octaprenyl)phenol + S-adenosyl-L-homocysteine zwitterion + hydron  (cytosol)
   Genes: IHPHHPKO_03103

47. 2-octaprenyl-6-methoxyphenol hydroxylase (NADPH) (OMPHHXy)
   2-methoxy-6-(all-trans-octaprenyl)phenol + hydron + NADPH(4-) + dioxygen → 6-methoxy-2-octaprenylhydroquinone + H2O + NADP(3-)  (cytosol)
   Genes: IHPHHPKO_03830

48. 2-Octaprenyl-6-methoxy-benzoquinol methylase (OMBZLM), EC 2.1.1.201
   6-methoxy-2-octaprenylhydroquinone + (S)-S-adenosyl-L-methionine → 5-methoxy-2-methyl-3-octaprenylhydroquinone + S-adenosyl-L-homocysteine zwitterion + hydron  (cytosol)
   Genes: IHPHHPKO_00089

49. 2-Octaprenyl-3-methyl-6-methoxy-1,4-benzoquinol hydroxylase (anaerobic) (OMMBLHX3)
   5-methoxy-2-methyl-3-octaprenylhydroquinone + 2 ATP(4-) + 3 H2O + NAD(1-) → 3-demethylubiquinol-8 + 2 ADP(3-) + 3 hydron + NADH(2-) + 2 phosphate  (cytosol)

50. 3-Dimethylubiquinonol 3-methyltransferase (DMQMT), EC 2.1.1.64
   3-demethylubiquinol-8 + (S)-S-adenosyl-L-methionine → S-adenosyl-L-homocysteine zwitterion + hydron + ubiquinol-8  (cytosol)
   Genes: IHPHHPKO_03103

51. 1-hydroxy-2-methyl-2-(E)-butenyl 4-diphosphate reductase (dmpp) (DMPPS), EC 1.17.1.2
   (2E)-4-hydroxy-3-methylbut-2-enyl diphosphate(3-) + hydron + NADH(2-) → prenyl diphosphate(3-) + H2O + NAD(1-)  (cytosol)
   Genes: IHPHHPKO_00792

52. dimethylallyltranstransferase (DMATT), EC 2.5.1.1
   prenyl diphosphate(3-) + isopentenyl diphosphate(3-) → geranyl diphosphate(3-) + diphosphate(3-)  (cytosol)
   Genes: IHPHHPKO_01206

53. geranyltranstransferase (GRTT), EC 2.5.1.10
   geranyl diphosphate(3-) + isopentenyl diphosphate(3-) → 2-trans,6-trans-farnesyl diphosphate(3-) + diphosphate(3-)  (cytosol)
   Genes: IHPHHPKO_01206

54. Undecaprenyl diphosphate synthase (UDCPDPS), EC 2.5.1, 2.5.1.31, 2.5.1.
   2-trans,6-trans-farnesyl diphosphate(3-) + 8 isopentenyl diphosphate(3-) → 8 diphosphate(3-) + ditrans,polycis-undecaprenyl diphosphate(3-)  (cytosol)
   Genes: IHPHHPKO_00933

55. Octaprenyl pyrophosphate synthase (OCTDPS), EC 2.5.1.90
   2-trans,6-trans-farnesyl diphosphate(3-) + 5 isopentenyl diphosphate(3-) → all-trans-octaprenyl diphosphate(3-) + 5 diphosphate(3-)  (cytosol)
   Genes: IHPHHPKO_04080

56. Hydroxybenzoate octaprenyltransferase (HBZOPT), EC 2.5.1.39
   4-hydroxybenzoate + all-trans-octaprenyl diphosphate(3-) → 4-hydroxy-3-octaprenylbenzoate + diphosphate(3-)  (cytosol)
   Genes: IHPHHPKO_00302

57. isopentenyl-diphosphate D-isomerase (IPDDI), EC 5.3.3.2
   isopentenyl diphosphate(3-) ⇌ prenyl diphosphate(3-)  (cytosol)
   Genes: IHPHHPKO_03813

58. NAD nucleosidase (NADN), EC 3.2.2.5, 3.2.2.6, 3.5.1.-
   H2O + NAD(1-) → ADP-D-ribose(2-) + hydron + nicotinamide  (cytosol)

59. 1-hydroxy-2-methyl-2-(E)-butenyl 4-diphosphate reductase (ipdp) (IPDPS), EC 1.17.1.2
   (2E)-4-hydroxy-3-methylbut-2-enyl diphosphate(3-) + hydron + NADH(2-) → H2O + isopentenyl diphosphate(3-) + NAD(1-)  (cytosol)
   Genes: IHPHHPKO_00792

60. Pyridoxine 5'-phosphate synthase (PDX5PS)
   1-deoxy-D-xylulose 5-phosphate(2-) + NAD(1-) + 4-(phosphonatooxy)-L-threonine(2-) → CO2 + 2 H2O + hydron + NADH(2-) + pyridoxine 5'-phosphate(2-) + phosphate  (cytosol)
   Genes: IHPHHPKO_03434 and IHPHHPKO_00816

61. diaminohydroxyphosphoribosylaminopryrimidine deaminase (25drapp) (DHPPDA2), EC 3.5.4.26
   2,5-diamino-6-(1-D-ribosylamino)pyrimidin-4(3H)-one 5'-phosphate(2-) + H2O + hydron → 5-amino-6-(5-phospho-D-ribosylamino)uracil(2-) + ammonium  (cytosol)
   Genes: IHPHHPKO_01199

62. aspartate 1-decarboxylase (ASP1DC), EC 4.1.1.11, 4.1.1.15
   L-aspartate(1-) + hydron → beta-alanine + CO2  (cytosol)
   Genes: IHPHHPKO_00891

63. pantothenate synthase (PANTS), EC 6.3.2.1
   beta-alanine + ATP(4-) + (R)-pantoate → adenosine 5'-monophosphate(2-) + hydron + (R)-pantothenate + diphosphate(3-)  (cytosol)
   Genes: IHPHHPKO_00893

64. Biotin sulfoxide reductase (BSORy), EC 1.-.-.-
   biotinate sulfoxide(1-) + hydron + NADPH(4-) → biotinate + H2O + NADP(3-)  (cytosol)
   Genes: IHPHHPKO_04461

65. NADP phosphatase (NADPPPS), EC 3.1.3.-, 3.1.3.1, 3.1.3.2
   H2O + NADP(3-) → NAD(1-) + phosphate  (cytosol)

66. Erythrose 4-phosphate dehydrogenase (E4PD), EC 1.2.1.72
   D-erythrose 4-phosphate(2-) + H2O + NAD(1-) ⇌ 4-O-phosphonato-D-erythronate(3-) + 2 hydron + NADH(2-)  (cytosol)
   Genes: IHPHHPKO_03849 or IHPHHPKO_02602 or IHPHHPKO_02267

67. Erythronate 4-phosphate (4per) dehydrogenase (PERD), EC 1.1.1.290
   4-O-phosphonato-D-erythronate(3-) + NAD(1-) ⇌ hydron + NADH(2-) + (R)-3-hydroxy-2-oxo-4-(phosphonatoooxy)butanoate  (cytosol)
   Genes: IHPHHPKO_03192

68. Biotin sulfoxide reductase (BSORx)
   biotinate sulfoxide(1-) + hydron + NADH(2-) → biotinate + H2O + NAD(1-)  (cytosol)
   Genes: IHPHHPKO_04461

69. pyridoxine 5'-phosphate oxidase (anaerboic (PDX5PO2)
   NAD(1-) + pyridoxine 5'-phosphate(2-) → hydron + NADH(2-) + pyridoxal 5'-phosphate(2-)  (cytosol)

70. flavin reductase (FLVR), EC 1.5.1.30, 1.5.1.41
   hydron + NADPH(4-) + riboflavin → NADP(3-) + 1,5-dihydroriboflavin  (cytosol)
   Genes: IHPHHPKO_00098 or (IHPHHPKO_03656 and IHPHHPKO_03655)

71. dihydrofolate reductase (DHFR), EC 1.5.1.3
   dihydrofolate(2-) + hydron + NADPH(4-) ⇌ NADP(3-) + (6S)-5,6,7,8-tetrahydrofolate(2-)  (cytosol)
   Genes: IHPHHPKO_02425 or IHPHHPKO_00812

72. 2-dehydropantoate 2-reductase (DPR), EC 1.1.1.169
   2-dehydropantoate + hydron + NADPH(4-) → NADP(3-) + (R)-pantoate  (cytosol)
   Genes: IHPHHPKO_01210 or IHPHHPKO_00031

73. flavin reductase (NAD) (FLVRx), EC 1.5.1.36, 1.5.1.41
   hydron + NADH(2-) + riboflavin → NAD(1-) + 1,5-dihydroriboflavin  (cytosol)
   Genes: IHPHHPKO_00098

74. 7-cyano-7-deazaguanine reductase (CDGR), EC 1.7.1.13
   3 hydron + 2 NADPH(4-) + 7-cyano-7-deazaguanine → 2 NADP(3-) + 7-ammoniomethyl-7-deazaguanine  (cytosol)
   Genes: IHPHHPKO_00524

75. 7-deaza-7-carboxyguanine synthase (CDGS), EC 4.3.99.3
   5,6,7,8-tetrahydropterin-6-carboxylate + hydron → 7-carboxylato-7-deazaguanine + ammonium  (cytosol)

76. 7-cyano-7-carbaguanine synthase (CCGS), EC 6.3.4.20
   ATP(4-) + 7-carboxylato-7-deazaguanine + ammonium → ADP(3-) + H2O + hydron + phosphate + 7-cyano-7-deazaguanine  (cytosol)
   Genes: IHPHHPKO_01229

77. Dihydromonapterin reductase (DHMPTR)
   7,8-dihydromonapterin + hydron + NADPH(4-) → NADP(3-) + tetrahydromonapterin  (cytosol)
   Genes: IHPHHPKO_02425

78. 2-succinyl-5-enolpyruvyl-6-hydroxy-3-cyclohexene-1-carboxylate synthase (SEPHCHCS), EC 2.2.1.9
   2-oxoglutarate(2-) + hydron + isochorismate(2-) → (1R,2S,5S,6S)-2-(3-carboxylatopropanoyl)-5-[(1-carboxylatovinyl)oxy]-6-hydroxycyclohex-3-ene-1-carboxylate + CO2  (cytosol)
   Genes: IHPHHPKO_03138

79. 2-succinyl-6-hydroxy-2,4-cyclohexadiene 1-carboxylate synthase (SHCHCS3), EC 4.2.99.20
   (1R,2S,5S,6S)-2-(3-carboxylatopropanoyl)-5-[(1-carboxylatovinyl)oxy]-6-hydroxycyclohex-3-ene-1-carboxylate → (1R,6R)-2-(3-carboxylatopropanoyl)-6-hydroxycyclohexa-2,4-diene-1-carboxylate + pyruvate  (cytosol)
   Genes: IHPHHPKO_03137

80. O-succinylbenzoate-CoA synthase (SUCBZS), EC 4.2.1.113
   (1R,6R)-2-(3-carboxylatopropanoyl)-6-hydroxycyclohexa-2,4-diene-1-carboxylate → H2O + 2-succinatobenzoate  (cytosol)
   Genes: IHPHHPKO_03135

81. 2-Octaprenyl-3-methyl-6-methoxy-1,4-benzoquinol hydroxylase (NADPHl) (OMMBLHXy)
   5-methoxy-2-methyl-3-octaprenylhydroquinone + hydron + NADPH(4-) + dioxygen → 3-demethylubiquinol-8 + H2O + NADP(3-)  (cytosol)
   Genes: IHPHHPKO_01433

82. 2-Octaprenylphenol hydroxylase (NADPH) (OPHHXy)
   2-octaprenylphenol + hydron + NADPH(4-) + dioxygen → 3-(all-trans-octaprenyl)benzene-1,2-diol + H2O + NADP(3-)  (cytosol)
   Genes: IHPHHPKO_03829

83. alanine transaminase (ALATA_L2)
   L-alanine + pyridoxal 5'-phosphate(2-) → pyridoxamine 5'-phosphate(1-) + pyruvate  (cytosol)
   Genes: IHPHHPKO_01642 or IHPHHPKO_03421

84. pyridoxamine 5'-phosphate oxidase (PYAM5PO), EC 1.4.3.5
   H2O + dioxygen + pyridoxamine 5'-phosphate(1-) → hydrogen peroxide + ammonium + pyridoxal 5'-phosphate(2-)  (cytosol)
   Genes: IHPHHPKO_02459

85. D-alanine transaminase (ALATA_D2)
   D-alanine + pyridoxal 5'-phosphate(2-) → pyridoxamine 5'-phosphate(1-) + pyruvate  (cytosol)
   Genes: IHPHHPKO_03421 or IHPHHPKO_01642

86. hypothetical enyme (HYPOE), EC 3.1.3.74
   H2O + pyridoxamine 5'-phosphate(1-) → phosphate + pyridoxaminium(1+)  (cytosol)

87. Pyridoxal 5-phosphate phosphatase (PYDXPP), EC 3.1.3.74
   H2O + pyridoxal 5'-phosphate(2-) → phosphate + pyridoxal  (cytosol)
   Genes: IHPHHPKO_01231 or IHPHHPKO_00082 or IHPHHPKO_01537 or IHPHHPKO_01442

88. O-Phospho-4-hydroxy-L-threonine:2-oxoglutarate aminotransferase (OHPBAT), EC 2.6.1.52
   L-glutamate(1-) + (R)-3-hydroxy-2-oxo-4-(phosphonatoooxy)butanoate ⇌ 2-oxoglutarate(2-) + 4-(phosphonatooxy)-L-threonine(2-)  (cytosol)
   Genes: IHPHHPKO_01744

89. pantothenate kinase (PNTK), EC 2.7.1.33
   ATP(4-) + (R)-pantothenate → (R)-4'-phosphonatopantothenate(3-) + ADP(3-) + hydron  (cytosol)
   Genes: IHPHHPKO_00230

90. Pyridoxine 5-phosphate phosphatase (PDXPP), EC 3.1.3.74
   H2O + pyridoxine 5'-phosphate(2-) → phosphate + pyridoxine  (cytosol)
   Genes: IHPHHPKO_01537

91. pyridoxine kinase (PYDXNK), EC 2.7.1.35
   ATP(4-) + pyridoxine → ADP(3-) + hydron + pyridoxine 5'-phosphate(2-)  (cytosol)
   Genes: IHPHHPKO_03289

92. pyridoxine 5'-phosphate oxidase (PDX5POi), EC 1.4.3.5
   dioxygen + pyridoxine 5'-phosphate(2-) → hydrogen peroxide + pyridoxal 5'-phosphate(2-)  (cytosol)
   Genes: IHPHHPKO_02459

93. nicotinamidase (NNAM), EC 3.5.1.19
   H2O + nicotinamide → nicotinate + ammonium  (cytosol)
   Genes: IHPHHPKO_02591

94. nicotinic acid mononucleotide pyrophosphorylase (NAMNPP), EC 6.3.4.21
   ATP(4-) + H2O + nicotinate + 5-O-phosphonato-alpha-D-ribofuranosyl diphosphate(5-) → ADP(3-) + nicotinate D-ribonucleotide(2-) + phosphate + diphosphate(3-)  (cytosol)
   Genes: IHPHHPKO_01768

95. thiazole phosphate synthesis (THZPSN)
   ATP(4-) + L-cysteine zwitterion + 1-deoxy-D-xylulose 5-phosphate(2-) + L-tyrosine → p-hydroxybenzyl alcohol + 4-methyl-5-(2-phosphonatooxyethyl)thiazole(2-) + L-alanine + adenosine 5'-monophosphate(2-) + CO2 + H2O + hydron + diphosphate(3-)  (cytosol)
   Genes: IHPHHPKO_04002

96. triphosphoribosyl-dephospho-CoA synthase (TPRDCOAS), EC 2.4.2.52
   ATP(4-) + 3'-dephospho-CoA(2-) → 2'-(5-triphosphoribosyl)-3'-dephospho-CoA(6-) + adenine  (cytosol)
   Genes: IHPHHPKO_01385

97. thiamine-phosphate kinase (TMPK), EC 2.7.4.16
   ATP(4-) + thiamine(1+) monophosphate(2-) → ADP(3-) + thiamine(1+) diphosphate(3-)  (cytosol)
   Genes: IHPHHPKO_01202

98. thiamin pyrophosphatase (TDP), EC 3.6.1, 3.6.1.-, 3.6.1.15
   H2O + thiamine(1+) diphosphate(3-) → hydron + phosphate + thiamine(1+) monophosphate(2-)  (cytosol)
   Genes: IHPHHPKO_02025

99. riboflavin synthase (RBFSb), EC 2.5.1.9
   2 6,7-dimethyl-8-(1-D-ribityl)lumazine → 5-amino-6-(D-ribitylamino)uracil + riboflavin  (cytosol)
   Genes: IHPHHPKO_02484

100. hydroxymethylpyrimidine kinase (ATP) (HMPK1), EC 2.7.1.49
   4-amino-5-hydroxymethyl-2-methylpyrimidine + ATP(4-) → 4-amino-2-methyl-5-phosphonatooxymethylpyrimidine(2-) + ADP(3-) + hydron  (cytosol)
   Genes: IHPHHPKO_02979 or IHPHHPKO_03289

101. phosphomethylpyrimidine kinase (PMPK), EC 2.7.4.7
   4-amino-2-methyl-5-phosphonatooxymethylpyrimidine(2-) + ATP(4-) → 4-amino-2-methyl-5-diphosphonatooxymethylpyrimidine(3-) + ADP(3-)  (cytosol)
   Genes: IHPHHPKO_02979

102. 2-Methyl-4-amino-5-hydroxymethylpyrimidine diphosphatase (2MAHMP)
   4-amino-2-methyl-5-diphosphonatooxymethylpyrimidine(3-) + H2O → 4-amino-2-methyl-5-phosphonatooxymethylpyrimidine(2-) + hydron + phosphate  (cytosol)
   Genes: IHPHHPKO_01231 or IHPHHPKO_02025

103. isochorismate synthase (ICHORS), EC 5.4.4.2
   chorismate(2-) ⇌ isochorismate(2-)  (cytosol)
   Genes: IHPHHPKO_03139

104. isochorismatase (ICHORT), EC 3.3.2.1
   H2O + isochorismate(2-) → 2,3-dihydroxy-2,3-dihydrobenzoate + pyruvate  (cytosol)
   Genes: IHPHHPKO_01366

105. glutamate-1-semialdehyde aminotransferase (G1SAT), EC 5.4.3.8
   (S)-4-amino-5-oxopentanoic acid ⇌ 5-aminolevulinic acid  (cytosol)
   Genes: IHPHHPKO_00914

106. porphobilinogen synthase (PPBNGS), EC 4.2.1.24
   2 5-aminolevulinic acid → 2 H2O + hydron + porphobilinogen(1-)  (cytosol)
   Genes: IHPHHPKO_01158

107. hydroxymethylbilane synthase (HMBS), EC 2.5.1.61, 4.3.1.8
   H2O + 4 porphobilinogen(1-) → preuroporphyrinogen(8-) + 4 ammonium  (cytosol)
   Genes: IHPHHPKO_00062

108. uroporphyrinogen-III synthase (UPP3S), EC 4.2.1.75
   preuroporphyrinogen(8-) → H2O + uroporphyrinogen III(8-)  (cytosol)
   Genes: IHPHHPKO_00061

109. uroporphyrinogen methyltransferase (UPP3MT), EC 2.1.1.107
   2 (S)-S-adenosyl-L-methionine + uroporphyrinogen III(8-) → 2 S-adenosyl-L-homocysteine zwitterion + precorrin-2(7-) + hydron  (cytosol)
   Genes: IHPHHPKO_04266

110. 4-amino-4-deoxychorismate synthase (ADCS), EC 2.6.1.85
   chorismate(2-) + L-glutamine → 4-amino-4-deoxychorismate(1-) + L-glutamate(1-)  (cytosol)
   Genes: IHPHHPKO_02637 and IHPHHPKO_04258

111. 4-aminobenzoate synthase (ADCL), EC 4.1.3.38
   4-amino-4-deoxychorismate(1-) → 4-aminobenzoate + hydron + pyruvate  (cytosol)
   Genes: IHPHHPKO_01930 or IHPHHPKO_00301

112. dihydropteroate synthase (DHPS2_1), EC 2.5.1.15
   4-aminobenzoate + (2-amino-4-hydroxy-7,8-dihydropteridin-6-yl)methyl diphosphate(3-) → 7,8-dihydropteroate + diphosphate(3-)  (cytosol)
   Genes: IHPHHPKO_04070

113. dihydrofolate synthase (DHFS), EC 6.3.2.12, 6.3.2.17
   ATP(4-) + 7,8-dihydropteroate + L-glutamate(1-) → ADP(3-) + dihydrofolate(2-) + hydron + phosphate  (cytosol)
   Genes: IHPHHPKO_03187

114. p-aminobenzoyl-glutamate hydrolase (4ABZGLUH)
   N-(4-aminobenzoyl)-L-glutamate + H2O ⇌ 4-aminobenzoate + L-glutamate(1-)  (cytosol)
   Genes: IHPHHPKO_02216 and IHPHHPKO_02217

115. gamma-glutamylcysteine synthetase (GLUCYS), EC 6.3.2.2
   ATP(4-) + L-cysteine zwitterion + L-glutamate(1-) → ADP(3-) + L-gamma-glutamyl-L-cysteinate(1-) + hydron + phosphate  (cytosol)
   Genes: IHPHHPKO_03566

116. glutathione synthetase (GTHS), EC 6.3.2.3
   ATP(4-) + L-gamma-glutamyl-L-cysteinate(1-) + glycine → ADP(3-) + glutathionate(1-) + hydron + phosphate  (cytosol)
   Genes: IHPHHPKO_03866

117. nicotinamide-nucleotide amidase (NMNDA), EC 3.5.1.42
   H2O + NMN(-) → ammonium + nicotinate D-ribonucleotide(2-)  (cytosol)
   Genes: IHPHHPKO_03579

118. NAD synthase (nh3) (NADS1), EC 6.3.1.5, 6.3.5.1
   ATP(4-) + deamido-NAD(2-) + ammonium → adenosine 5'-monophosphate(2-) + hydron + NAD(1-) + diphosphate(3-)  (cytosol)
   Genes: IHPHHPKO_02561

119. 1-Deoxy-D-xylulose kinase (DXYLK), EC 2.7.1
   ATP(4-) + 1-deoxy-D-xylulose → ADP(3-) + 1-deoxy-D-xylulose 5-phosphate(2-) + hydron  (cytosol)
   Genes: IHPHHPKO_04476

120. 3-methyl-2-oxobutanoate hydroxymethyltransferase (MOHMT), EC 2.1.2.11
   3-methyl-2-oxobutanoate + H2O + (6R)-5,10-methylenetetrahydrofolate(2-) → 2-dehydropantoate + (6S)-5,6,7,8-tetrahydrofolate(2-)  (cytosol)
   Genes: IHPHHPKO_00894

121. thiamine kinase (TMK), EC 2.7.1.89
   ATP(4-) + thiamine(1+) → ADP(3-) + hydron + thiamine(1+) monophosphate(2-)  (cytosol)
   Genes: IHPHHPKO_01940

122. Chorismate pyruvate lyase (CHRPL), EC 4.1.3.40
   chorismate(2-) → 4-hydroxybenzoate + pyruvate  (cytosol)
   Genes: IHPHHPKO_00301 or IHPHHPKO_01930

123. L-aspartate oxidase (ASPO3)
   L-aspartate(1-) + ubiquinone-8 → hydron + iminoaspartate + ubiquinol-8  (cytosol)
   Genes: IHPHHPKO_03444

124. quinolinate synthase (QULNS_1), EC 2.5.1.72
   glycerone phosphate(2-) + iminoaspartate → 2 H2O + phosphate + quinolinate(2-)  (cytosol)
   Genes: IHPHHPKO_01521

125. L-aspartate oxidase (ASPO5), EC 1.5.99
   L-aspartate(1-) + fumarate(2-) → hydron + iminoaspartate + succinate(2-)  (cytosol)
   Genes: IHPHHPKO_03444

126. L-aspartate oxidase (ASPO4)
   L-aspartate(1-) + menaquinone-8 → hydron + iminoaspartate + menaquinol-8  (cytosol)
   Genes: IHPHHPKO_03444

127. L-aspartate oxidase (ASPO6), EC 1.4.3.16
   L-aspartate(1-) + dioxygen → hydrogen peroxide + hydron + iminoaspartate  (cytosol)
   Genes: IHPHHPKO_03444

128. 2,3-dihydroxybenzoylserine hydrolase (DHBSH)
   N-(2,3-dihydroxybenzoyl)-L-serinate + H2O → 2,3-dihydroxybenzoate + L-serine  (cytosol)

129. NMN nucleosidase (NMNN), EC 3.2.2.14
   H2O + NMN(-) → hydron + nicotinamide + D-ribofuranose 5-phosphate(2-)  (cytosol)

130. adenosylmethionine-8-amino-7-oxononanoate transaminase (AMAOTr), EC 2.6.1.62
   (8S)-8-amino-7-oxononanoic acid zwitterion + (S)-S-adenosyl-L-methionine ⇌ S-adenosyl-4-methylthio-2-oxobutanoate + (7R,8S)-7,8-diammoniononanoate  (cytosol)
   Genes: IHPHHPKO_01545

131. dethiobiotin synthase (DBTS), EC 6.3.3.3
   ATP(4-) + CO2 + (7R,8S)-7,8-diammoniononanoate → ADP(3-) + (4R,5S)-dethiobiotin(1-) + 3 hydron + phosphate  (cytosol)
   Genes: IHPHHPKO_01549

132. glutathione hydralase (periplasmic) (GTHRDHpp), EC 3.4.19, 3.4.19.13
   glutathionate(1-) + H2O → L-cysteinylglycine zwitterion + L-glutamate(1-)  (periplasm)
   Genes: IHPHHPKO_04342

133. Malonyl-CoA methyltransferase (MALCOAMT)
   (S)-S-adenosyl-L-methionine + malonyl-CoA(5-) → S-adenosyl-L-homocysteine zwitterion + malonyl-CoA methyl ester(4-)  (cytosol)
   Genes: IHPHHPKO_01548

134. tyrosine lyase (TYRL), EC 4.1.99.19
   (S)-S-adenosyl-L-methionine + NADPH(4-) + L-tyrosine → p-cresol + 5'-deoxyadenosine + dehydroglycinate + hydron + L-methionine + NADP(3-)  (cytosol)
   Genes: IHPHHPKO_00246

135. carboxy-S-adenosyl-L-methionine synthase (CXSAMS)
   (S)-S-adenosyl-L-methionine + prephenate(2-) → S-adenosyl-S-carboxymethyl-L-homocysteine dizwitterion + H2O + keto-phenylpyruvate  (cytosol)
   Genes: IHPHHPKO_02697

136. 4-Hydroxy-L-threonine kinase (4HTHRK), EC 2.7.1
   4-hydroxy-L-threonine + ATP(4-) → ADP(3-) + hydron + 4-(phosphonatooxy)-L-threonine(2-)  (cytosol)
   Genes: IHPHHPKO_00764

137. GTP cyclohydrolase II (25drapp) (GTPCII2), EC 3.5.4.25
   GTP(4-) + 3 H2O → 2,5-diamino-6-(1-D-ribosylamino)pyrimidin-4(3H)-one 5'-phosphate(2-) + formate + 2 hydron + diphosphate(3-)  (cytosol)
   Genes: IHPHHPKO_02155

138. GTP diphosphokinase (GTPDPK), EC 2.7.6.5
   ATP(4-) + GTP(4-) → adenosine 5'-monophosphate(2-) + guanosine 3'-diphosphate 5'-triphosphate(7-) + hydron  (cytosol)
   Genes: IHPHHPKO_03678

139. guanosine 3'-diphosphate 5'-triphosphate 3'-diphosphatase (GDPTPDP), EC 3.1.7.2
   guanosine 3'-diphosphate 5'-triphosphate(7-) + H2O → GTP(4-) + diphosphate(3-)  (cytosol)
   Genes: IHPHHPKO_04565

140. GTP cyclohydrolase I (GTPCI), EC 3.5.4.16
   GTP(4-) + H2O → 7,8-dihydroneopterin 3'-triphosphate(4-) + formate + hydron  (cytosol)
   Genes: IHPHHPKO_03025

141. Dihydroneopterin triphosphate pyrophosphatase (DNTPPA), EC 3.6.1.67
   7,8-dihydroneopterin 3'-triphosphate(4-) + H2O → 7,8-dihydroneopterin 3'-phosphate(2-) + hydron + diphosphate(3-)  (cytosol)
   Genes: IHPHHPKO_02692 or IHPHHPKO_00861

142. dihydroneopterin triphosphate 2'-epimerase (DHPTPE), EC 5.1.99.
   7,8-dihydroneopterin 3'-triphosphate(4-) ⇌ 7,8-dihydromonapterin 3-triphosphate(4-)  (cytosol)
   Genes: IHPHHPKO_03175

143. 6-carboxy-5,6,7,8-tetrahydropterin synthase (CPH4S), EC 4.1.2.50
   7,8-dihydroneopterin 3'-triphosphate(4-) + H2O → acetaldehyde + 5,6,7,8-tetrahydropterin-6-carboxylate + hydron + triphosphate(4-)  (cytosol)
   Genes: IHPHHPKO_03657

144. guanosine-3',5'-bis(diphosphate) 3'-diphosphatase (PPGPPDP), EC 3.1.7.2
   H2O + guanosine 3',5'-bis(diphosphate)(6-) → GDP(3-) + diphosphate(3-)  (cytosol)
   Genes: IHPHHPKO_04565

145. GDP diphosphokinase (GDPDPK), EC 2.7.6.5
   ATP(4-) + GDP(3-) → adenosine 5'-monophosphate(2-) + hydron + guanosine 3',5'-bis(diphosphate)(6-)  (cytosol)
   Genes: IHPHHPKO_03678 or IHPHHPKO_04565

Genes: IHPHHPKO_01642, IHPHHPKO_03421, IHPHHPKO_01199, IHPHHPKO_03944, IHPHHPKO_02484, IHPHHPKO_01615, IHPHHPKO_00069, IHPHHPKO_03307, IHPHHPKO_04400, IHPHHPKO_01206, IHPHHPKO_00061, IHPHHPKO_00253, IHPHHPKO_00933, IHPHHPKO_00249, IHPHHPKO_04553, IHPHHPKO_03289, IHPHHPKO_02459, IHPHHPKO_01744, IHPHHPKO_00749, IHPHHPKO_01411, IHPHHPKO_02979, IHPHHPKO_03484, IHPHHPKO_03139, IHPHHPKO_03135, IHPHHPKO_01367, IHPHHPKO_01366, IHPHHPKO_01231, IHPHHPKO_00082, IHPHHPKO_01537, IHPHHPKO_01442, IHPHHPKO_00914, IHPHHPKO_01205, IHPHHPKO_02077, IHPHHPKO_03633, IHPHHPKO_00869, IHPHHPKO_03103, IHPHHPKO_04548, IHPHHPKO_00932, IHPHHPKO_02155, IHPHHPKO_03183, IHPHHPKO_03626, IHPHHPKO_02637, IHPHHPKO_04258, IHPHHPKO_01930, IHPHHPKO_00301, IHPHHPKO_01410, IHPHHPKO_03678, IHPHHPKO_01259, IHPHHPKO_03302, IHPHHPKO_01855, IHPHHPKO_00302, IHPHHPKO_00230, IHPHHPKO_04080, IHPHHPKO_00864, IHPHHPKO_00792, IHPHHPKO_03579, IHPHHPKO_02591, IHPHHPKO_00891, IHPHHPKO_01549, IHPHHPKO_03566, IHPHHPKO_02561, IHPHHPKO_02855, IHPHHPKO_02854, IHPHHPKO_01202, IHPHHPKO_04476, IHPHHPKO_03434, IHPHHPKO_00816, IHPHHPKO_01158, IHPHHPKO_01353, IHPHHPKO_00894, IHPHHPKO_01940, IHPHHPKO_01357, IHPHHPKO_04461, IHPHHPKO_03025, IHPHHPKO_03187, IHPHHPKO_03444, IHPHHPKO_04070, IHPHHPKO_01521, IHPHHPKO_02143, IHPHHPKO_02025, IHPHHPKO_00098, IHPHHPKO_03656, IHPHHPKO_03655, IHPHHPKO_04565, IHPHHPKO_02692, IHPHHPKO_00861, IHPHHPKO_01149, IHPHHPKO_03175, IHPHHPKO_00062, IHPHHPKO_03634, IHPHHPKO_01768, IHPHHPKO_02425, IHPHHPKO_00812, IHPHHPKO_02853, IHPHHPKO_03849, IHPHHPKO_02602, IHPHHPKO_02267, IHPHHPKO_01210, IHPHHPKO_00031, IHPHHPKO_01545, IHPHHPKO_03866, IHPHHPKO_00120, IHPHHPKO_00104, IHPHHPKO_03134, IHPHHPKO_00893, IHPHHPKO_03813, IHPHHPKO_04266, IHPHHPKO_01385, IHPHHPKO_01365, IHPHHPKO_00089, IHPHHPKO_03192, IHPHHPKO_00919, IHPHHPKO_03026, IHPHHPKO_01148, IHPHHPKO_00187, IHPHHPKO_04342, IHPHHPKO_01548, IHPHHPKO_01229, IHPHHPKO_00524, IHPHHPKO_03657, IHPHHPKO_03137, IHPHHPKO_03830, IHPHHPKO_02216, IHPHHPKO_02217, IHPHHPKO_03138, IHPHHPKO_03136, IHPHHPKO_02508, IHPHHPKO_00246, IHPHHPKO_02697, IHPHHPKO_00764, IHPHHPKO_01433, IHPHHPKO_03829, IHPHHPKO_04002